N-glycan degradation in Salmonella enterica subsp enterica serovar Agona str 61 O 08
Subsystem of AGORA2 Salmonella enterica subsp enterica serovar Agona str 61 O 08, a genome-scale metabolic model of Salmonella enterica subsp enterica serovar Agona str 61 O 08, version 2.01. It holds 8 reactions and 9 genes.

- alpha-L-Fucoside + H2O ⇌ L-fucose + alcohol in the cytosol. alpha-L-fucoside fucohydrolase, encoded by WP_000024783.1.
- CMP-N-acetyl-beta-neuraminate(2-) + alpha-N-acetylneuraminosyl-(2->3)-beta-D-galactosyl-(1->4)-beta-D-glucosylceramide(1-) ⇌ CMP + GD3 + H+ in the cytosol. CMP-N-acetylneuraminate:alpha-N-acetylneuraminyl-2,3-beta-D-galactoside alpha-2,8-N-acetylneuraminyltransferase, encoded by WP_000348074.1 or SA61_RS18900.
- alpha-N-Acetylneuraminyl-2,3-beta-D-galactosyl-R + CMP-N-acetyl-beta-neuraminate(2-) ⇌ alpha-N-Acetylneuraminyl-2,8-alpha-N-acetylneuraminyl-2,3-beta-D- galactosyl-R + CMP + H+ in the cytosol. CMP-N-acetylneuraminate:alpha-N-acetylneuraminyl-2,3-beta-D-galactoside alpha-2,8-N-acetylneuraminyltransferase, encoded by SA61_RS18900 or WP_000348074.1.
- N-acetylneuraminate + GT1b ⇌ GQ1 + H2O in the cytosol. Acylneuraminyl hydrolase, encoded by WP_000871527.1 or SA61_RS22780.
- N-acetylneuraminate + D-galactosyl-N-acylsphingosine + H+ ⇌ N-Acetylneuraminyl-Galactosylceramide + H2O in the cytosol. Acylneuraminyl hydrolase, encoded by SA61_RS22780 or WP_000871527.1.
- D-galactopyranose 1-phosphate + H2O ⇌ L-Galactose + phosphate in the cytosol. beta-L-galactose-1-phosphate phosphohydrolase, encoded by WP_000830109.1.
- Dolichyl phosphate D-mannose, human liver homolog + 10 H2O ⇌ dolichyl phosphate(2-) + 10 H+ + 10 D-Mannose in the cytosol. Dolichyl-beta-D-mannosyl-phosphate dolichylphosphohydrolase, encoded by WP_000595626.1.
- D-Galactosyl-1,4-beta-D-glucosyl-R + UDP-D-galactose(2-) ⇌ D-Galactosyl-1,3-beta-D-galactosyl-1,4-beta-D-glucosyl-R + H+ + UDP in the cytosol. UDP-alpha-D-galactose:D-galactosyl-(1->4)-beta-D-glucosyl-R 3-beta-galactosyltransferase, encoded by SA61_RS26835 or WP_000741214.1.

Genes: WP_000024783.1, WP_000348074.1, SA61_RS18900, WP_000871527.1, SA61_RS22780, WP_000830109.1, WP_000595626.1, SA61_RS26835, WP_000741214.1